DNA replication - Salmonella enterica subsp. enterica serovar Pullorum
KEGG pathway seep03030
Organism: Salmonella enterica subsp. enterica serovar Pullorum (Prokaryotes > Bacteria > Enterobacteria > Salmonella)
The steps and any description are KEGG's general ones. This genome's genes are matched to them by orthology.
Class: Genetic Information Processing > Replication and repair

[Genes]
I137_07975: DNA polymerase III subunit theta [K02345; EC 2.7.7.7]
I137_12710: DNA polymerase III subunit epsilon [K02342; EC 2.7.7.7]
dnaE (I137_01120): DNA polymerase III subunit alpha [K02337; EC 2.7.7.7]
I137_04600: DNA polymerase III subunit delta' [K02341; EC 2.7.7.7]
holA (I137_10555): DNA polymerase III subunit delta [K02340; EC 2.7.7.7]
I137_21725: DNA polymerase III subunit psi [K02344; EC 2.7.7.7]
I137_21300: DNA polymerase III subunit chi [K02339; EC 2.7.7.7]
I137_17925: DNA polymerase III subunit beta [K02338; EC 2.7.7.7]
I137_12240: DNA helicase [K02314; EC 5.6.2.3]
I137_20280: DNA helicase [K02314; EC 5.6.2.3]
dnaG (I137_15375): DNA primase [K02316; EC 2.7.7.101]
I137_20325: single-stranded DNA-binding protein [K03111]
I137_12715: ribonuclease H [K03469; EC 3.1.26.4]
rnhB (I137_01115): ribonuclease HII [K03470; EC 3.1.26.4]
I137_17640: DNA polymerase I [K02335; EC 2.7.7.7]
ligA (I137_02060): NAD-dependent DNA ligase LigA [K01972; EC 6.5.1.2]
I137_18345: DNA ligase [K01972; EC 6.5.1.2]
